Glycolysis / Gluconeogenesis in Ligilactobacillus murinus
Subsystem of Lactobacillus murinus strain UBA3411 (Tjmoutinho/Lactobacillus), a genome-scale metabolic model of Ligilactobacillus murinus. It holds 22 reactions and 31 genes.
The model file names no subsystems; reactions are grouped by the subsystem or pathway that their identifiers have in BiGG, VMH, KEGG or MetaCyc, so a group may be only a fragment of its pathway.

- ATP + Oxaloacetate => ADP + CO2 + Phosphoenolpyruvate in the cytosol. ATP:oxaloacetate carboxy-lyase (transphosphorylating;phosphoenolpyruvate-forming) (EC 4.1.1.49), encoded by 1622_._17_._peg_._269.
- Oxaloacetate + ITP <=> CO2 + Phosphoenolpyruvate + IDP in the cytosol. ITP:oxaloacetate carboxy-lyase (adding ITP; phosphoenolpyruvate-forming) (EC 4.1.1.32), encoded by 1622_._17_._peg_._1023.
- ATP + Pyruvate <=> ADP + Phosphoenolpyruvate + H+ in the cytosol. ATP:pyruvate 2-O-phosphotransferase (EC 2.7.1.40), encoded by 1622_._17_._peg_._757.
- 2-Phospho-D-glycerate <=> H2O + Phosphoenolpyruvate in the cytosol. 2-phospho-D-glycerate hydro-lyase (phosphoenolpyruvate-forming) (EC 4.2.1.11), encoded by 1622_._17_._peg_._457.
- H2O + Salicin-6P => beta-D-Glucose 6-phosphate + Saligenin in the cytosol. Salicin 6-phosphate glucohydrolase (EC 3.2.1.86), encoded by (1622_._17_._peg_._1115 or 1622_._17_._peg_._1580 or 1622_._17_._peg_._1595 or 1622_._17_._peg_._1628 or 1622_._17_._peg_._531 or 1622_._17_._peg_._93) or (1622_._17_._peg_._1115 or 1622_._17_._peg_._1580 or 1622_._17_._peg_._1595 or 1622_._17_._peg_._1628 or 1622_._17_._peg_._531 or 1622_._17_._peg_._93).
- beta-D-Glucose 6-phosphate <=> D-fructose-6-phosphate in the cytosol. beta-D-Glucose 6-phosphate ketol-isomerase (EC 5.3.1.9), encoded by 1622_._17_._peg_._615.
- ATP + beta-D-Glucose <=> ADP + H+ + beta-D-Glucose 6-phosphate in the cytosol. ATP:beta-D-glucose 6-phosphotransferase (EC 2.7.1.1, 2.7.1.2), encoded by 1622_._17_._peg_._1011.
- D-glucose-6-phosphate <=> beta-D-Glucose 6-phosphate in the cytosol. alpha-D-Glucose 6-phosphate ketol-isomerase (EC 5.1.3.15, 5.3.1.9), encoded by 1622_._17_._peg_._615.
- NAD + Phosphate + Glyceraldehyde3-phosphate <=> NADH + H+ + 1,3-Bisphospho-D-glycerate in the cytosol. D-Glyceraldehyde-3-phosphate:NAD+ oxidoreductase(phosphorylating) (EC 1.2.1.12, 1.2.1.59), encoded by 1622_._17_._peg_._454.
- ATP + 3-Phosphoglycerate <=> ADP + 1,3-Bisphospho-D-glycerate in the cytosol. ATP:3-phospho-D-glycerate 1-phosphotransferase (EC 2.7.2.3), encoded by 1622_._17_._peg_._455.
- H+ + 1,3-Bisphospho-D-glycerate <=> DPG in the cytosol. 3-phospho-D-glycerate 1,2-phosphomutase (EC 5.4.2.1, 5.4.2.4), encoded by 1622_._17_._peg_._1300.
- Oxaloacetate + GTP => CO2 + GDP + Phosphoenolpyruvate in the cytosol. GTP:oxaloacetate carboxy-lyase (adding GTP;phosphoenolpyruvate-forming) (EC 4.1.1.32), encoded by 1622_._17_._peg_._1023.
- NAD + L-Lactate <=> NADH + Pyruvate + H+ in the cytosol. (S)-Lactate:NAD+ oxidoreductase (EC 1.1.1.27), encoded by (1622_._17_._peg_._1395 or 1622_._17_._peg_._73) or (1622_._17_._peg_._1395 or 1622_._17_._peg_._73).
- Pyruvate + TPP + H+ => CO2 + 2-Hydroxyethyl-ThPP in the cytosol. pyruvate:thiamin diphosphate acetaldehydetransferase (decarboxylating) (EC 1.2.4.1, 2.2.1.6, 4.1.1.1), encoded by 1622_._17_._peg_._150 or (1622_._17_._peg_._32 and 1622_._17_._peg_._33).
- Lipoamide + 2-Hydroxyethyl-ThPP <=> TPP + S-Acetyldihydrolipoamide in the cytosol. 2-(alpha-Hydroxyethyl)thiamine diphosphate:lipoamide (EC 1.2.4.1), encoded by 1622_._17_._peg_._32 and 1622_._17_._peg_._33.
- Acetyl-CoA + Dihydrolipoamide <=> CoA + S-Acetyldihydrolipoamide in the cytosol. acetyl-CoA:enzyme N6-(dihydrolipoyl)lysine S-acetyltransferase (EC 2.3.1.12), encoded by 1622_._17_._peg_._31.
- Glyceraldehyde3-phosphate <=> Glycerone-phosphate in the cytosol. D-glyceraldehyde-3-phosphate aldose-ketose-isomerase (EC 5.3.1.1), encoded by 1622_._17_._peg_._456.
- H2O + Arbutin-6P => Quinol + beta-D-Glucose 6-phosphate in the cytosol. Arbutin 6-phosphate glucohydrolase (EC 3.2.1.86), encoded by (1622_._17_._peg_._1115 or 1622_._17_._peg_._1580 or 1622_._17_._peg_._1595 or 1622_._17_._peg_._1628 or 1622_._17_._peg_._531 or 1622_._17_._peg_._93) or (1622_._17_._peg_._1115 or 1622_._17_._peg_._1580 or 1622_._17_._peg_._1595 or 1622_._17_._peg_._1628 or 1622_._17_._peg_._531 or 1622_._17_._peg_._93).
- 2-Phospho-D-glycerate <=> 3-Phosphoglycerate in the cytosol. 2-Phospho-D-glycerate 2,3-phosphomutase (EC 5.4.2.1, 5.4.2.11, 5.4.2.12), encoded by 1622_._17_._peg_._1803 or 1622_._17_._peg_._440 or 1622_._17_._peg_._697 or 1622_._17_._peg_._913.
- NAD + Ethanol <=> NADH + H+ + Acetaldehyde in the cytosol. Ethanol:NAD+ oxidoreductase (EC 1.1.1.1, 1.1.1.71), encoded by (1622_._17_._peg_._109 or 1622_._17_._peg_._184 or 1622_._17_._peg_._800) or (1622_._17_._peg_._109 or 1622_._17_._peg_._184 or 1622_._17_._peg_._800).
- Glucose-1-phosphate <=> D-glucose-6-phosphate in the cytosol. alpha-D-Glucose 1-phosphate 1,6-phosphomutase (EC 5.4.2.2, 5.4.2.5), encoded by 1622_._17_._peg_._284.
- D-Glucose <=> beta-D-Glucose in the cytosol. D-glucose 1-epimerase (EC 5.1.3.3), encoded by 1622_._17_._peg_._1800.